One subsystem of SRR9274614.asm1 (Gibbons-Lab/2021_microbiome_course_data), a genome-scale metabolic model of an organism or community that the file does not name: 14 reactions and 11 genes.
The model file names no subsystems; reactions are grouped by the subsystem or pathway that their identifiers have in BiGG, VMH, KEGG or MetaCyc, so a group may be only a fragment of its pathway.

- Allantoate + H2O <=> (-)-Ureidoglycolate + Urea in the cytosol. Allantoate amidinohydrolase  reversible (EC 3.5.3.4), no gene assigned.
- ATP + Alpha-D-Ribose 5-phosphate <=> AMP + H+ + 5-Phospho-alpha-D-ribose 1-diphosphate in the cytosol. Phosphoribosylpyrophosphate synthetase (EC 2.7.6.1), encoded by k141_37_82 or k141_90_70.
- ATP + 5-Phospho-alpha-D-ribose 1-diphosphate => Diphosphate + 1-(5-Phosphoribosyl)-ATP in the cytosol. ATP phosphoribosyltransferase (EC 2.4.2.17), encoded by k141_111_17.
- H2O + 1-(5-Phosphoribosyl)-ATP => H+ + Diphosphate + 1-(5-Phosphoribosyl)-AMP in the cytosol. Phosphoribosyl-ATP pyrophosphatase (EC 3.6.1.31), encoded by k141_111_18 or k141_111_24 or k141_42_151.
- H2O + 1-(5-Phosphoribosyl)-AMP => 1-(5-Phosphoribosyl)-5-[(5-phosphoribosylamino)methylideneamino]imidazole-4-carboxamide in the cytosol. Phosphoribosyl-AMP cyclohydrolase (EC 3.5.4.19), encoded by k141_111_24 or k141_42_151.
- 1-(5-Phosphoribosyl)-5-[(5-phosphoribosylamino)methylideneamino]imidazole-4-carboxamide <=> 5-[(5-phospho-1-deoxyribulos-1-ylamino)methylideneamino]-1-(5-phosphoribosyl)imidazole-4-carboxamide in the cytosol. 1-(5-phosphoribosyl)-5-[(5-phosphoribosylamino)methylideneamino)imidazole-4-carboxamide isomerase (EC 5.3.1.16), encoded by k141_111_25 or k141_42_146.
- L-Glutamine + 5-[(5-phospho-1-deoxyribulos-1-ylamino)methylideneamino]-1-(5-phosphoribosyl)imidazole-4-carboxamide => 5-Amino-1-(5-Phospho-D-ribosyl)imidazole-4-carboxamide + D-erythro-1-(Imidazol-4-yl)glycerol 3-phosphate + L-Glutamate + H+ in the cytosol. Imidazole-glycerol-3-phosphate synthase (EC 2.4.2.-, 4.1.3.-), encoded by k141_111_25 or (k141_111_25 and k141_42_147).
- D-erythro-1-(Imidazol-4-yl)glycerol 3-phosphate => H2O + 3-(Imidazol-4-yl)-2-oxopropyl phosphate in the cytosol. Imidazoleglycerol-phosphate dehydratase (EC 4.2.1.19), encoded by k141_42_149.
- L-Glutamate + 3-(Imidazol-4-yl)-2-oxopropyl phosphate => 2-Oxoglutarate + L-Histidinol phosphate in the cytosol. Histidinol-phosphate transaminase (EC 2.6.1.9), encoded by k141_42_150.
- H2O + L-Histidinol phosphate => L-Histidinol + Phosphate in the cytosol. Histidinol-phosphatase (EC 3.1.3.15), encoded by k141_42_149.
- H2O + L-Histidinol + 2 NAD+ => 3 H+ + L-Histidine + 2 NADH in the cytosol. Histidinol dehydrogenase, cytosol (EC 1.1.1.23), encoded by k141_42_151.
- H2O + L-Histidinol + 2 NAD+ => 3 H+ + L-Histidine + 2 NADH in the cytosol. Histidinol dehydrogenase (EC 1.1.1.23), encoded by k141_42_151.
- L-Histidinol + NAD+ <=> H+ + L-histidinal + NADH in the cytosol. Histidinol dehydrogenase step (Histidinal forming), encoded by k141_42_151.
- H2O + L-histidinal + NAD+ => 2 H+ + L-Histidine + NADH in the cytosol. Histidinol dehydrogenase (histidine forming), encoded by k141_42_151.

Subsystem: Histidine metabolism